Cardiolipin Biosynthesis CL(18:0/18:4(6Z,9Z,12Z,15Z)/16:1(9Z)/20:5(5Z,8Z,11Z,14Z,17Z)) (SMP0290209)

Organism: Mus musculus
Category: Metabolite Pathway / Metabolic

Summary:
Cardiolipin (CL) is an important component of the inner mitochondrial membrane where it constitutes about 20% of the total lipid composition. It is essential for the optimal function of numerous enzymes that are involved in mitochondrial energy metabolism (Wikipedia). Cardiolipin biosynthesis occurs mainly in the mitochondria, but there also exists an alternative synthesis route for CDP-diacylglycerol that takes place in the endoplasmic reticulum. This second route may supplement this pathway. All membrane-localized enzymes are coloured dark green in the image. First, dihydroxyacetone phosphate (or glycerone phosphate) from glycolysis is used by the cytosolic enzyme glycerol-3-phosphate dehydrogenase [NAD(+)] to synthesize sn-glycerol 3-phosphate. Second, the mitochondrial outer membrane enzyme glycerol-3-phosphate acyltransferase esterifies an acyl-group to the sn-1 position of sn-glycerol 3-phosphate to form 1-acyl-sn-glycerol 3-phosphate (lysophosphatidic acid or LPA). Third, the enzyme 1-acyl-sn-glycerol-3-phosphate acyltransferase converts LPA into phosphatidic acid (PA or 1,2-diacyl-sn-glycerol 3-phosphate) by esterifying an acyl-group to the sn-2 position of the glycerol backbone. PA is then transferred to the inner mitochondrial membrane to continue cardiolipin synthesis. Fourth, magnesium-dependent phosphatidate cytidylyltransferase catalyzes the conversion of PA into CDP-diacylglycerol. Fifth, CDP-diacylglycerol--glycerol-3-phosphate 3-phosphatidyltransferase synthesizes phosphatidylglycerophosphate (PGP). Sixth, phosphatidylglycerophosphatase and protein-tyrosine phosphatase dephosphorylates PGP to form phosphatidylglycerol (PG). Last, cardiolipin synthase catalyzes the synthesis of cardiolipin by transferring a phosphatidyl group from a second CDP-diacylglycerol to PG. It requires a divalent metal cation cofactor.

Reactions among these elements:
1. Dihydroxyacetone phosphate + NADH => Glycerol 3-phosphate + NAD; enzyme: Glycerol-3-phosphate dehydrogenase [NAD(+)], cytoplasmic (Gpd1)
2. LysoPA(18:0/0:0) + Stearidonoyl-CoA => Coenzyme A + PA(18:0/18:4(6Z,9Z,12Z,15Z)); enzyme: 1-Acyl-sn-glycerol-3-phosphate acyltransferase epsilon

Proteins:
Glycerol-3-phosphate dehydrogenase [NAD(+)], cytoplasmic (Gpd1, P13707); Glycerol-3-phosphate dehydrogenase [NAD(+)], cytoplasmic (Gpd1, Q5DTS5); 1-Acyl-sn-glycerol-3-phosphate acyltransferase epsilon (Agpat5, Q9D1E8); 1-acyl-sn-glycerol-3-phosphate acyltransferase epsilon (Agpat5, Q8CGN6); Phosphatidate cytidylyltransferase 2 (Cds2, Q99L43); Phosphatidate cytidylyltransferase 2 (Cds2, Q6NSU1); CDP-diacylglycerol--glycerol-3-phosphate 3-phosphatidyltransferase, mitochondrial (Pgs1, Q8BHF7); CDP-diacylglycerol--glycerol-3-phosphate 3-phosphatidyltransferase, mitochondrial (Pgs1, Q8R4R7); Phosphatidylglycerophosphatase and protein-tyrosine phosphatase 1 (Ptpmt1, Q66GT5); Phosphatidylglycerophosphatase and protein-tyrosine phosphatase 1 (Ptpmt1, Q9D622); Glycerol-3-phosphate acyltransferase; Cardiolipin synthase

Genes in the diagram:
Gpam, Crls1

Metabolites:
CDP-DG(16:1(9Z)/20:5(5Z,8Z,11Z,14Z,17Z)); Coenzyme A; Cytidine monophosphate; Cytidine triphosphate; Dihydroxyacetone phosphate; Glycerol 3-phosphate; Heptadecanoyl-CoA; Hydrogen Ion; LysoPA(18:0/0:0); NAD; NADH; PA(18:0/18:4(6Z,9Z,12Z,15Z)); PG(16:0/16:0); Phosphate; Pyrophosphate; Stearidonoyl-CoA; Water

References:
PMID 3027100, PMID 3755721, PMID 3015943, PMID 1721057, PMID 16682971, PMID 16141072